One subsystem of iCbes, Genome-scale metabolic model of Cladicellulosiruptor bescii (zhanglab/GEM-iCbes), a genome-scale metabolic model of an organism or community that the file does not name: 9 reactions and 6 genes.

reaction | equation | compartment | EC | gene rule | PMID
5,6,7,8-tetrahydrofolate:NAD+ oxidoreductase | NADH + H+ + Dihydrofolate → NAD+ + Tetrahydrofolate | cytosol | 1.5.1.3 | Athe_0219 | -
Formate:tetrahydrofolate ligase (ADP-forming) | ATP + Formate + Tetrahydrofolate ⇌ ADP + Orthophosphate + 10-Formyltetrahydrofolate | cytosol | 6.3.4.3 | Athe_2208 | -
5,10-Methenyltetrahydrofolate 5-hydrolase (decyclizing) | H2O + 5,10-Methenyltetrahydrofolate ⇌ H+ + 10-Formyltetrahydrofolate | cytosol | 3.5.4.9 | Athe_0982 | -
phosphoribosylglycinamide formyltransferase | H2O + 5,10-Methenyltetrahydrofolate + 5'-Phosphoribosylglycinamide ⇌ 2 H+ + Tetrahydrofolate + 5'-Phosphoribosyl-N-formylglycinamide | cytosol | 2.1.2.2 | Athe_1446 | -
5,10-methylenetetrahydrofolate:NADP+ oxidoreductase | NADP+ + 5,10-Methylenetetrahydrofolate ⇌ NADPH + 5,10-Methenyltetrahydrofolate | cytosol | 1.5.1.5 | Athe_0982 | -
5-Formyltetrahydrofolate cyclo-ligase (ADP-forming) | ATP + H+ + Folinic acid ⇌ ADP + Orthophosphate + H+ + 5,10-Methenyltetrahydrofolate | cytosol | 6.3.3.2 | Athe_1260 | -
5-methyltetrahydrofolate:NADP+ oxidoreductase | NADPH + H+ + 5,10-Methylenetetrahydrofolate → NADP+ + 5-Methyltetrahydrofolate | cytosol | 1.5.1.20 | Athe_0325 | -
dihydrofolate:NAD+ oxidoreductase | NAD+ + Dihydrofolate ⇌ NADH + H+ + Folate | cytosol | 1.5.1.3 | Athe_0219 | -
5-methyltetrahydrofolate:NAD+ oxidoreductase | NADH + H+ + 5,10-Methylenetetrahydrofolate → NAD+ + 5-Methyltetrahydrofolate | cytosol | 1.5.1.20 | Athe_0325 | -

Subsystem: "One carbon pool by folate"